One subsystem of Lactobacillus rhamnosus strain ASCC 3018 (Tjmoutinho/Lactobacillus), a genome-scale metabolic model of Lacticaseibacillus rhamnosus: 9 reactions and 12 genes.
The model file names no subsystems; reactions are grouped by the subsystem or pathway that their identifiers have in BiGG, VMH, KEGG or MetaCyc, so a group may be only a fragment of its pathway.

reaction | equation | compartment | EC | gene rule | PMID
Methylthioadenosine methylthioribohydrolase | H2O + 5-Methylthioadenosine <-> Adenine + 5-Methylthio-D-ribose | cytosol | 3.2.2.16, 3.2.2.9 | 47715_._208_._peg_._514 and 47715_._208_._peg_._514 | -
S-Adenosyl-L-homocysteine homocysteinylribohydrolase | H2O + S-Adenosyl-homocysteine <-> Adenine + S-Ribosylhomocysteine | cytosol | 3.2.2.9 | 47715_._208_._peg_._514 and 47715_._208_._peg_._514 | -
5-Methyltetrahydropteroyltri-L-glutamate:L-homocysteine S-methyltransferase | Homocysteine + 5-Methyltetrahydropteroyltri-L-glutamate <-> L-Methionine + Tetrahydropteroyltri-L-glutamate | cytosol | 2.1.1.14 | 47715_._208_._peg_._370 | -
ATP:L-methionine S-adenosyltransferase | H2O + ATP + L-Methionine -> Phosphate + PPi + S-Adenosyl-L-methionine + H+ | cytosol | 2.5.1.6 | 47715_._208_._peg_._1522 | -
2-keto-4-methylthiobutyrate transamination | L-Glutamate + 4-methylthio 2-oxobutyrate <-> 2-Oxoglutarate + L-Methionine | cytosol | 2.6.1.5, 2.6.1.57 | 47715_._208_._peg_._1003 | -
3-Mercaptolactate:NAD+ oxidoreductase | NAD + 3-Mercaptolactate <-> NADH + H+ + Mercaptopyruvate | cytosol | 1.1.1.27 | 47715_._208_._peg_._1214 or 47715_._208_._peg_._175 or 47715_._208_._peg_._245 or 47715_._208_._peg_._379 | -
Succinyl-CoA:L-homoserine O-succinyltransferase | Succinyl-CoA + L-Homoserine -> CoA + O-Succinyl-L-homoserine | cytosol | 2.3.1.46 | 47715_._208_._peg_._35 | -
O3-acetyl-L-serine:hydrogen-sulfide 2-amino-2-carboxyethyltransferase | H2S + O-Acetyl-L-serine -> Acetate + L-Cysteine | cytosol | 2.5.1.47, 2.5.1.65 | 47715_._208_._peg_._36 | -
L-Cysteine hydrogen-sulfide-lyase (deaminating; pyruvate-forming) | H2O + L-Cysteine -> NH3 + Pyruvate + H+ + H2S | cytosol | 4.1.99.1, 4.4.1.1, 4.4.1.28 | 47715_._208_._peg_._39 or 47715_._208_._peg_._1540 | -

Subsystem: Cysteine and methionine metabolism